One subsystem of Path2Models BMID000000141516, a genome-scale metabolic model of Kocuria rhizophila (strain ATCC 9341 / DSM 348 / NBRC 103217 / DC2201): 26 reactions and 46 genes.
The model assigns no subsystems; reactions are grouped by the KEGG pathway of their KEGG reaction, so a group may be only a fragment of its pathway. Arrows are two-way because the pipeline did not curate directions.

- H(+) + oxalatosuccinate(3-) <-> CO(2) + 2-oxoglutarate in the intracellular. oxalosuccinate carboxy-lyase (2-oxoglutarate-forming) (EC 1.1.1.41, 1.1.1.42, 4.1.1.-), encoded by KRH_08030 or MetaCyc_GJ8F_819_MONOMER. KEGG R00268.
- 2 H(+) + 2-oxoglutarate + Thiamine diphosphate <-> CO(2) + 3-Carboxy-1-hydroxypropyl-ThPP in the intracellular. R00621 (EC 1.2.4.2), encoded by KRH_09450 or KRH_14410 or KRH_14420 or KRH_17000 or KRH_21920. KEGG R00621.
- [Dihydrolipoyllysine-residue succinyltransferase] S-succinyldihydrolipoyllysine + Thiamine diphosphate <-> 3-Carboxy-1-hydroxypropyl-ThPP + Enzyme N6-(lipoyl)lysine in the intracellular. R03316 (EC 1.2.4.2), encoded by KRH_09450 or KRH_14410 or KRH_14420 or KRH_17000 or KRH_21920. KEGG R03316.
- H(+) + [Dihydrolipoyllysine-residue acetyltransferase] S-acetyldihydrolipoyllysine + Thiamine diphosphate <-> 2-Hydroxyethyl-ThPP + Enzyme N6-(lipoyl)lysine in the intracellular. R03270 (EC 1.2.4.1), encoded by KRH_03440 or KRH_03450 or KRH_10810 or KRH_21250 or KRH_21260 or KRH_03460 or KRH_14410 or KRH_17000 or KRH_21270 or KRH_21920. KEGG R03270.
- H(+) + H(+) + pyruvate + Thiamine diphosphate <-> CO(2) + 2-Hydroxyethyl-ThPP in the intracellular. pyruvate:thiamin diphosphate acetaldehydetransferase (decarboxylating) (EC 1.2.4.1, 2.2.1.6, 4.1.1.1), encoded by KRH_03440 or KRH_03450 or KRH_10810 or KRH_21250 or KRH_21260 or KRH_00190 or KRH_10210 or KRH_10220 or KRH_19450 or KRH_21370 or KRH_03460 or KRH_14410 or KRH_17000 or KRH_21270 or KRH_21920 or MetaCyc_GJ8F_1803_MONOMER or MetaCyc_GJ8F_1104_MONOMER. KEGG R00014.
- H(+) + oxaloacetate + GTP <-> CO(2) + GDP(2-) + phosphoenolpyruvate in the intracellular. GTP:oxaloacetate carboxy-lyase (adding GTP;phosphoenolpyruvate-forming) (EC 4.1.1.32), encoded by KRH_03260 or MetaCyc_GJ8F_334_MONOMER. KEGG R00431.
- H(+) + CO(2) + phosphoenolpyruvate + IDP <-> ITP(3-) + oxaloacetate in the intracellular. ITP:oxaloacetate carboxy-lyase (adding ITP; phosphoenolpyruvate-forming) (EC 4.1.1.32, 4.1.1.49), encoded by KRH_03260. KEGG R00726.
- H(+) + phosphate + IDP + succinyl-CoA(5-) <-> CoA + succinate(2-) + ITP(3-) in the intracellular. Succinate:CoA ligase (IDP-forming) (EC 6.2.1.4), encoded by KRH_18170 or KRH_18180. KEGG R00727.
- ADP + phosphate + succinyl-CoA(5-) <-> CoA + succinate(2-) + ATP in the intracellular. Succinate:CoA ligase (ADP-forming) (EC 6.2.1.4, 6.2.1.5), encoded by KRH_18170 or KRH_18180. KEGG R00405.
- H(+) + CoA + succinate(2-) + GTP <-> GDP(2-) + phosphate + succinyl-CoA(5-) in the intracellular. Succinate:CoA ligase (GDP-forming) (EC 6.2.1.4), encoded by KRH_18170 or KRH_18180. KEGG R00432.
- dihydrolipoylprotein + succinyl-CoA(5-) <-> CoA + [Dihydrolipoyllysine-residue succinyltransferase] S-succinyldihydrolipoyllysine in the intracellular. succinyl-CoA:enzyme N6-(dihydrolipoyl)lysine S-succinyltransferase (EC 2.3.1.61), encoded by KRH_14420 or KRH_09450 or KRH_14410 or KRH_17000 or KRH_21920. KEGG R02570.
- 2 H(+) + CO(2) + 2 reduced ferredoxin + succinyl-CoA(5-) <-> CoA + 2 oxidized ferredoxin + 2-oxoglutarate in the intracellular. 2-oxoglutarate:ferredoxin oxidoreductase (decarboxylating) (EC 1.2.7.3), encoded by KRH_09450 or KRH_14410 or KRH_14420 or KRH_17000 or KRH_21920. KEGG R01197.
- NAD(+) + isocitrate(3-) <-> NADH(2-) + CO(2) + 2-oxoglutarate in the intracellular. Isocitrate:NAD+ oxidoreductase (decarboxylating) (EC 1.1.1.286, 1.1.1.41), encoded by KRH_08030. KEGG R00709.
- H(+) + CO(2) + reduced ferredoxin + acetyl-CoA(4-) <-> CoA + oxidized ferredoxin + pyruvate in the intracellular. pyruvate:ferredoxin 2-oxidoreductase (CoA-acetylating) (EC 1.2.7.-, 1.2.7.1), encoded by KRH_03440 or KRH_03450 or KRH_03460 or KRH_10810 or KRH_14410 or KRH_17000 or KRH_21250 or KRH_21260 or KRH_21270 or KRH_21920. KEGG R01196.
- pyruvate + ATP + bicarbonate <-> H(+) + oxaloacetate + ADP + phosphate in the intracellular. Pyruvate:carbon-dioxide ligase (ADP-forming) (EC 6.4.1.1), encoded by KRH_15040 or MetaCyc_GJ8F_1540_MONOMER. KEGG R00344.
- H2O + acetyl-CoA(4-) + oxaloacetate <-> H(+) + CoA + citrate in the intracellular. acetyl-CoA:oxaloacetate C-acetyltransferase (thioester-hydrolysing) (EC 2.3.3.1, 2.3.3.3, 4.1.3.7), encoded by KRH_08260 or KRH_03570 or KRH_05000 or KRH_22730 or MetaCyc_GJ8F_842_MONOMER. KEGG R00351.
- H2O + cis-aconitate(3-) <-> citrate in the intracellular. citrate hydro-lyase (cis-aconitate-forming) (EC 4.2.1.3, 4.2.1.4), encoded by KRH_14150 or MetaCyc_GJ8F_1448_MONOMER. KEGG R01325.
- CoA + citrate + ATP <-> acetyl-CoA(4-) + oxaloacetate + ADP + phosphate in the intracellular. acetyl-CoA:oxaloacetate C-acetyltransferase [(pro-S)-carboxymethyl-forming, ADP-phosphorylating] (EC 2.3.3.8, 4.1.3.6), encoded by KRH_08260 or KRH_03570 or KRH_05000 or KRH_22730. KEGG R00352.
- dihydrolipoylprotein + acetyl-CoA(4-) <-> CoA + [Dihydrolipoyllysine-residue acetyltransferase] S-acetyldihydrolipoyllysine in the intracellular. acetyl-CoA:enzyme N6-(dihydrolipoyl)lysine S-acetyltransferase (EC 2.3.1.12), encoded by KRH_03460 or KRH_21270 or KRH_03440 or KRH_03450 or KRH_10810 or KRH_14410 or KRH_17000 or KRH_21250 or KRH_21260 or KRH_21920. KEGG R02569.
- H(+) + NADH(2-) + oxaloacetate <-> NAD(+) + (S)-malate in the intracellular. (S)-malate:NAD+ oxidoreductase (EC 1.1.1.299, 1.1.1.37, 1.1.1.38), encoded by KRH_08010 or MetaCyc_GJ8F_817_MONOMER. KEGG R00342.
- H2O + fumarate(2-) <-> (S)-malate in the intracellular. (S)-malate hydro-lyase (fumarate-forming) (EC 4.2.1.2), encoded by KRH_17590 or MetaCyc_GJ8F_1802_MONOMER. KEGG R01082.
- H(+) + NADH(2-) + Enzyme N6-(lipoyl)lysine <-> dihydrolipoylprotein + NAD(+) in the intracellular. enzyme N6-(dihydrolipoyl)lysine:NAD+ oxidoreductase (EC 1.8.1.4), encoded by KRH_14410 or KRH_17000 or KRH_21920 or KRH_09450 or KRH_14420 or KRH_03440 or KRH_03450 or KRH_03460 or KRH_10810 or KRH_21250 or KRH_21260 or KRH_21270. KEGG R07618.
- CO(2) + ADP + phosphoenolpyruvate <-> ATP + oxaloacetate in the intracellular. ATP:oxaloacetate carboxy-lyase (transphosphorylating;phosphoenolpyruvate-forming) (EC 4.1.1.49), encoded by KRH_03260. KEGG R00341.
- succinate(2-) + Ubiquinone <-> Ubiquinol + fumarate(2-) in the intracellular. Succinate:ubiquinone oxidoreductase (EC 1.3.5.1), encoded by KRH_02600 or KRH_07510 or KRH_07520 or KRH_07530 or KRH_17900 or KRH_17910 or KRH_17920 or KRH_17930. KEGG R02164.
- H(+) + oxalatosuccinate(3-) + NADPH <-> NADP(+) + isocitrate(3-) in the intracellular. Isocitrate:NADP+ oxidoreductase (EC 1.1.1.42), encoded by KRH_08030. KEGG R01899.
- H2O + cis-aconitate(3-) <-> isocitrate(3-) in the intracellular. isocitrate hydro-lyase (cis-aconitate-forming) (EC 4.2.1.3), encoded by KRH_14150. KEGG R01900.

Genes: KRH_03440, KRH_03450, KRH_10810, KRH_21250, KRH_21260, KRH_00190, KRH_10210, KRH_10220, KRH_19450, KRH_21370, KRH_03460, KRH_14410, KRH_17000, KRH_21270, KRH_21920, MetaCyc_GJ8F_1803_MONOMER, MetaCyc_GJ8F_1104_MONOMER, KRH_09450, KRH_14420, KRH_03260, MetaCyc_GJ8F_334_MONOMER, KRH_18170, KRH_18180, KRH_08030, MetaCyc_GJ8F_819_MONOMER, KRH_17590, MetaCyc_GJ8F_1802_MONOMER, KRH_14150, MetaCyc_GJ8F_1448_MONOMER, KRH_08260, KRH_03570, KRH_05000, KRH_22730, MetaCyc_GJ8F_842_MONOMER, KRH_08010, MetaCyc_GJ8F_817_MONOMER, KRH_15040, MetaCyc_GJ8F_1540_MONOMER, KRH_02600, KRH_07510, KRH_07520, KRH_07530, KRH_17900, KRH_17910, KRH_17920, KRH_17930

Subsystem: Citrate cycle (TCA cycle)